Aromatic amino acid degradation in an organism or community that the file does not name
Subsystem of Opt83333_1.gapfilled (migp11/consistency-analysis), a genome-scale metabolic model of an organism or community that the file does not name. It holds 5 reactions and 6 genes.

reaction | equation | compartment | EC | gene rule | PMID
L-tryptophan transport in via proton symport | H+ [extracellular] + alpha-Amino-beta-(3-indolyl)-propionic acid [extracellular] <-> alpha-Amino-beta-(3-indolyl)-propionic acid [cytosol] + H+ [cytosol] | several | 2.A.3.1.- | peg.3646 | -
L-Tryotophan indole-lyase (deaminating) | alpha-Amino-beta-(3-indolyl)-propionic acid + H2O -> indol + Pyruvate + NH3 | cytosol | 4.1.99.1 | peg.3645 | -
Phenylacetaldehyde:NAD+ oxidoreductase | NAD + H2O + alpha-Tolualdehyde <-> PACT + H+ + NADH | cytosol | 1.2.1.39, 1.2.1.5 | peg.1375 | -
TYRt6 | H+ [extracellular] + DL-Tyrosine_C9H11NO3 [extracellular] <-> H+ [cytosol] + DL-Tyrosine_C9H11NO3 [cytosol] | several | 2.A.3.1.- | (peg.112) or (peg.1890) | -
PHEt6 | H+ [extracellular] + L-Phenylalanine [extracellular] <-> H+ [cytosol] + L-Phenylalanine [cytosol] | several | 2.A.3.1.- | peg.112 and peg.574 | -

Genes: peg.3646, peg.3645, peg.1375, peg.112, peg.1890, peg.574